One subsystem of AGORA2 Escherichia coli DEC13B, a genome-scale metabolic model of Escherichia coli DEC13B, version 2.01: 16 reactions and 30 genes.

1. ADP:alpha-D-aldose-1-phosphate adenylyltransferase
   ADP + beta-L-Aldose 1-phosphate <=> ADP-aldose + hydrogenphosphate  (cytosol)
   Genes: WP_001090345.1

2. Amide hydrolase
   Amide + Water <=> R total + Ammonium  (cytosol)
   Genes: BE67_RS02465 or WP_001295506.1

3. cyclic 2,3-diphosphoglycerate synthase
   2,3-bisphosphonato-D-glycerate(5-) + ATP + proton <=> ADP + Cyclic 2,3-bisphospho-D-glycerate + hydrogenphosphate  (cytosol)
   Genes: WP_001219242.1 or BE67_RS08775

4. D-Glyceraldehyde 3-phosphate phosphatase
   L-arginine + Glyceraldehyde 3-phosphate <=> proton + L-N2-(2-Carboxyethyl)arginine + hydrogenphosphate  (cytosol)
   Genes: BE67_RS06445 or WP_000357259.1

5. Carboxylic Acid Dissociation, EC 4.2.1.1
   Carbon dioxide + Water <=> proton + Bicarbonate  (cytosol)
   Genes: BE67_RS21010 or WP_000651599.1 or BE67_RS20045 or WP_000658652.1

6. Peptidylproline Cis-Trans-Isomerase, EC 5.2.1.8
   Peptidylproline-(Omega=0) <=> Peptidylproline-(Omega=180)  (cytosol)
   Genes: WP_000969364.1 or WP_000861334.1

7. S-Adenosyl-L-Methionine:tRNA Guanine N7-Methyltransferase;, EC 2.1.1.33
   tRNA-Containing-N7-Methylguanine + S-Adenosyl-L-homocysteine + proton <=> tRNA-Guanine + S-Adenosyl-L-methionine  (cytosol)
   Genes: WP_001143635.1

8. S-Adenosyl-L-Methionine:2- (3-Carboxy-3-Aminopropyl)-L-Histidine Methyltransferase, EC 2.1.1.98
   Peptide-2-[3-Carboxy-3-(Methylammonio)Propyl]-L-Histidine + S-Adenosyl-L-homocysteine + proton <=> Peptide-2-(3-Carboxy-3-Aminopropyl)-L-Histidine + S-Adenosyl-L-methionine  (cytosol)
   Genes: WP_000068701.1

9. Aminoacyl-tRNA Aminoacylhydrolase, EC 3.1.1.29
   N-Substituted-Aminoacyl-tRNA + Water => N-Substituted-Amino-Acid + tRNA  (cytosol)
   Genes: BE67_RS03355

10. alcohol:NAD+ oxidoreductase
   2-Hydroxymethylnaphthalene + Nicotinamide adenine dinucleotide <=> 2-Naphthaldehyde + proton + Nicotinamide adenine dinucleotide - reduced  (cytosol)
   Genes: BE67_RS04530 or BE67_RS00850 or WP_001345756.1 or BE67_RS15955 or BE67_RS20105 or BE67_RS03065 or WP_000737353.1

11. alcohol:NAD+ oxidoreductase
   1-Hydroxymethylnaphthalene + Nicotinamide adenine dinucleotide <=> 1-Naphthaldehyde + proton + Nicotinamide adenine dinucleotide - reduced  (cytosol)
   Genes: BE67_RS20105 or BE67_RS15955 or WP_001345756.1 or BE67_RS00850 or WP_000737353.1 or BE67_RS03065 or BE67_RS04530

12. NAD+:peptide-diphthamide N-(ADP-D-ribosyl)transferase
   Nicotinamide adenine dinucleotide + Peptide diphthamide <=> proton + Nicotinamide + Peptide N-(ADP-D-ribosyl)diphthamide  (cytosol)
   Genes: BE67_RS00405 or WP_000477808.1

13. primary_alcohol:NAD+ oxidoreductase
   Primary alcohol + Nicotinamide adenine dinucleotide <=> Aldehyde + proton + Nicotinamide adenine dinucleotide - reduced  (cytosol)
   Genes: WP_000737353.1 or BE67_RS03065 or BE67_RS00850 or WP_001345756.1 or BE67_RS15955 or BE67_RS20105 or BE67_RS04530

14. [Acetyl-CoA carboxylase] phosphate phosphohydrolase
   [Acetyl-CoA carboxylase] phosphate + Water <=> [Acetyl-CoA carboxylase] + proton + hydrogenphosphate  (cytosol)
   Genes: WP_000482901.1 or WP_000057871.1

15. Peroxidase (Multiple Substrates), EC 1.11.1.21, 1.11.1.6, 1.11.1.7
   Hydrogen peroxide + methanol => formaldehyde + 2 Water  (cytosol)
   Genes: (BE67_RS02535 or BE67_RS13900) or (WP_001199457.1 or BE67_RS02535)

16. Secondary_alcohol:NAD+ oxidoreductase
   Secondary alcohol + Nicotinamide adenine dinucleotide <=> proton + Ketone + Nicotinamide adenine dinucleotide - reduced  (cytosol)
   Genes: BE67_RS04530 or BE67_RS20105 or WP_001345756.1 or BE67_RS00850 or BE67_RS15955 or BE67_RS03065 or WP_000737353.1

Subsystem: Miscellaneous